Fatty acid activation in an organism or community that the file does not name
Subsystem of SRR9205994.asm1 (Gibbons-Lab/2021_microbiome_course_data), a genome-scale metabolic model of an organism or community that the file does not name. It holds 5 reactions and 2 genes.
The model file names no subsystems; reactions are grouped by the subsystem or pathway that their identifiers have in BiGG, VMH, KEGG or MetaCyc, so a group may be only a fragment of its pathway.

- ATP + CoA + Hexadecanoate (n-C16:0) -> AMP + Palmitoyl-CoA (n-C16:0CoA) + Diphosphate in the cytosol. Fatty acid  CoA ligase  hexadecanoate (EC 6.2.1.3), encoded by k141_111_3 or k141_94_53.
- ATP + CoA + Hexadecenoate (n-C16:1) -> AMP + Hexadecenoyl-CoA (n-C16:1CoA) + Diphosphate in the cytosol. Fatty acid  CoA ligase  hexadecenoate, encoded by k141_111_3 or k141_94_53.
- ATP + CoA + Octadecanoate (n-C18:0) -> AMP + Diphosphate + Stearoyl-CoA (n-C18:0CoA) in the cytosol. Fatty acid  CoA ligase  octadecanoate (EC 6.2.1.3), encoded by k141_111_3 or k141_94_53.
- ATP + CoA + Octadecenoate (n-C18:1) -> AMP + Octadecenoyl-CoA (n-C18:1CoA) + Diphosphate in the cytosol. Fatty acid  CoA ligase  octadecenoate, encoded by k141_111_3 or k141_94_53.
- ATP + CoA + Octanoate (n-C8:0) -> AMP + Octanoyl-CoA (n-C8:0CoA) + Diphosphate in the cytosol. Fatty-acid--CoA ligase (octanoate) (EC 6.2.1.3), encoded by k141_111_3 or k141_94_53.